Nitrogen metabolism in an organism or community that the file does not name
Subsystem of SRR9274664.asm1 (Gibbons-Lab/2021_microbiome_course_data), a genome-scale metabolic model of an organism or community that the file does not name. It holds 15 reactions and 11 genes.
The model file names no subsystems; reactions are grouped by the subsystem or pathway that their identifiers have in BiGG, VMH, KEGG or MetaCyc, so a group may be only a fragment of its pathway.

reaction | equation | compartment | EC | gene rule | PMID
Agmatine deaminase | Agmatine + H2O -> N-Carbamoylputrescine + Ammonium | cytosol | 3.5.3.12 | k141_16_446 | -
N-carbamoylputrescine amidohydrolase | N-Carbamoylputrescine + 2 H2O + H+ -> Bicarbonate + Ammonium + Putrescine | cytosol | - | k141_16_445 | -
Allantoinase | Allantoin + H2O -> Allantoate + H+ | cytosol | 3.5.2.5 | k141_5_118 | -
Glycine cleavage system, cytosol | CO2 + 5,10-Methylenetetrahydrofolate + NADH + Ammonium -> Glycine + NAD+ + 5,6,7,8-Tetrahydrofolate | cytosol | 1.4.4.2, 1.8.1.4, 2.1.2.10 | k141_5_67 | -
Carboxylic acid dissociation | CO2 + H2O <-> Carbonic acid | cytosol | - | k141_31_45 | -
NADH:flavorubredoxin oxidoreductase | H+ + NADH + 2 Nitric oxide -> H2O + Nitrous oxide + NAD+ | cytosol | 1.7.1.14 | k141_41_11 or (k141_41_11 and k141_44_73) | -
Nitrous oxide reductase (nadh) | H+ + Nitrous oxide + NADH -> H2O + Nitrogen + NAD+ | cytosol | 1.7.99.6 | k141_54_289 | -
Nitrite Reductase (NADPH) | 5 H+ + 3 NADPH + Nitrite -> 2 H2O + 3 NADP+ + Ammonium | cytosol | 1.7.1.4 | k141_44_73 | -
Nitrite Reductase (Ubiquinole-8, periplasm) | 2 H+ [periplasm] + Nitrite [periplasm] + 3 Ubiquinol-8 [cytosol] -> 2 H2O [periplasm] + Ammonium [periplasm] + 3 Ubiquinone-8 [cytosol] | several | - | k141_54_283 | -
Nitrite Reductase (Menaquinole-8, periplasm) | 2 H+ [periplasm] + 3 Menaquinol 8 [cytosol] + Nitrite [periplasm] -> 2 H2O [periplasm] + 3 Menaquinone 8 [cytosol] + Ammonium [periplasm] | several | - | k141_54_283 | -
Nitrite reductase (NADH) | 4 H+ + 3 NADH + Nitrite -> H2O + 3 NAD+ + Ammonium hydroxide | cytosol | - | k141_44_73 | -
Nitrite reductase (NADPH) | 4 H+ + 3 NADPH + Nitrite -> H2O + 3 NADP+ + Ammonium hydroxide | cytosol | 1.7.1.4 | k141_44_73 | -
Ureidoglycolate hydrolase | H2O + 2 H+ + (-)-Ureidoglycolate -> CO2 + Glyoxylate + 2 Ammonium | cytosol | 3.5.1.116, 3.5.3.19 | - | -
Glutamate dehydrogenase (NAD) | L-Glutamate + H2O + NAD+ <-> 2-Oxoglutarate + 2 H+ + NADH + Ammonia | cytosol | 1.4.1.2, 1.4.1.3, 1.4.1.4 | k141_39_226 | -
L-glutamate ferredoxin oxidoreductase | 2-Oxoglutarate + 2 Reduced ferredoxin + L-Glutamine + 2 H+ -> 2 Oxidized ferredoxin + 2 L-Glutamate | cytosol | 1.4.7.1 | k141_16_563 | -

Genes: k141_16_446, k141_5_118, k141_16_445, k141_39_226, k141_16_563, k141_5_67, k141_31_45, k141_54_289, k141_41_11, k141_44_73, k141_54_283